EMBL GEMs Dechlorosoma suillum PS: Cofactor and Prosthetic Group Biosynthesis
Organism: Dechlorosoma suillum PS
129 reactions and 114 genes.
The model file names no subsystems; reactions are grouped by the subsystem or pathway that their identifiers have in BiGG, VMH, KEGG or MetaCyc, so a group may be only a fragment of its pathway.

reaction | equation | compartment | EC | gene rule | PMID
ADCS: 4-amino-4-deoxychorismate synthase | Chorismate + L-Glutamine → 4-amino-4-deoxychorismate + L-Glutamate | cytosol | 2.6.1.85 | WP_083834002.1 | -
ADCL: 4-aminobenzoate synthase | 4-amino-4-deoxychorismate → 4-Aminobenzoate + H+ + Pyruvate | cytosol | 4.1.3.38 | WP_014237687.1 or WP_083834002.1 | -
DHPS2: Dihydropteroate synthase | 4-Aminobenzoate + 6-hydroxymethyl-dihydropterin pyrophosphate → Dihydropteroate + Diphosphate | cytosol | 2.5.1.15 | WP_014238072.1 | -
DHFS: Dihydrofolate synthase | ATP + Dihydropteroate + L-Glutamate → ADP + 7,8-Dihydrofolate + H+ + Phosphate | cytosol | 6.3.2.17 | WP_014238201.1 | -
DHFR: Dihydrofolate reductase | 7,8-Dihydrofolate + H+ + NADPH ⇌ NADP+ + 5,6,7,8-Tetrahydrofolate | cytosol | 1.5.1.3 | WP_014236341.1 | -
DXPS: 1-deoxy-D-xylulose 5-phosphate synthase | Glyceraldehyde 3-phosphate + H+ + Pyruvate → CO2 + 1-deoxy-D-xylulose 5-phosphate | cytosol | 2.2.1.7 | WP_043798429.1 | -
DXPRIi: 1-deoxy-D-xylulose reductoisomerase | 1-deoxy-D-xylulose 5-phosphate + H+ + NADPH → 2-C-methyl-D-erythritol 4-phosphate + NADP+ | cytosol | 1.1.1.267 | WP_014237719.1 | -
MEPCT: 2-C-methyl-D-erythritol 4-phosphate cytidylyltransferase | 2-C-methyl-D-erythritol 4-phosphate + CTP + H+ → 4-(cytidine 5'-diphospho)-2-C-methyl-D-erythritol + Diphosphate | cytosol | 2.7.7.60 | WP_014237444.1 | -
CDPMEK: 4-(cytidine 5'-diphospho)-2-C-methyl-D-erythritol kinase | 4-(cytidine 5'-diphospho)-2-C-methyl-D-erythritol + ATP → 2-phospho-4-(cytidine 5'-diphospho)-2-C-methyl-D-erythritol + ADP + H+ | cytosol | 2.7.1.148 | WP_014236138.1 | -
MECDPS: 2-C-methyl-D-erythritol 2,4-cyclodiphosphate synthase | 2-phospho-4-(cytidine 5'-diphospho)-2-C-methyl-D-erythritol → 2-C-methyl-D-erythritol 2,4-cyclodiphosphate + CMP | cytosol | 4.6.1.12 | WP_014237445.1 | -
MECDPDH2: 2C-methyl-D-erythritol 2,4 cyclodiphosphate dehydratase | 2-C-methyl-D-erythritol 2,4-cyclodiphosphate + NADH → 1-hydroxy-2-methyl-2-(E)-butenyl 4-diphosphate + H2O + NAD+ | cytosol | - | WP_014238154.1 | -
DMPPS: 1-hydroxy-2-methyl-2-(E)-butenyl 4-diphosphate reductase (dmpp) | H+ + 1-hydroxy-2-methyl-2-(E)-butenyl 4-diphosphate + NADH → Dimethylallyl diphosphate + H2O + NAD+ | cytosol | 1.17.1.2 | WP_014237015.1 or WP_014238502.1 | -
DMATT: Dimethylallyltranstransferase | Dimethylallyl diphosphate + Isopentenyl diphosphate → Geranyl diphosphate + Diphosphate | cytosol | 2.5.1.1 | WP_014238517.1 | -
GRTT: Geranyltranstransferase | Geranyl diphosphate + Isopentenyl diphosphate → Farnesyl diphosphate + Diphosphate | cytosol | 2.5.1.10 | WP_014237252.1 or WP_014238517.1 | -
OCTDPS: Octaprenyl pyrophosphate synthase | Farnesyl diphosphate + 5 Isopentenyl diphosphate → All-trans-Octaprenyl diphosphate + 5 Diphosphate | cytosol | 2.5.1.90 | WP_014235284.1 | -
DHNAOT: 1,4-dihydroxy-2-naphthoate octaprenyltransferase | 1,4-Dihydroxy-2-naphthoate + All-trans-Octaprenyl diphosphate → 2-Demethylmenaquinone 8 + CO2 + H+ + Diphosphate | cytosol | - | WP_014238331.1 | -
AMMQT8_2: S-adenosylmethione:2-demethylmenaquinone methyltransferase | 2-Demethylmenaquinone 8 + S-Adenosyl-L-methionine → S-Adenosyl-L-homocysteine + H+ + Menaquinone 8 | cytosol | - | WP_014235137.1 or WP_014235968.1 | -
ASPO4: L-aspartate oxidase | L-Aspartate + Menaquinone 8 → H+ + Iminoaspartate + Menaquinol 8 | cytosol | - | WP_014237504.1 | -
QULNS: Quinolinate synthase | Dihydroxyacetone phosphate + Iminoaspartate → 2 H2O + Phosphate + Quinolinate | cytosol | 2.5.1.72 | WP_014236146.1 | -
NNDPR: Nicotinate-nucleotide diphosphorylase (carboxylating) | 2 H+ + 5-Phospho-alpha-D-ribose 1-diphosphate + Quinolinate → CO2 + Nicotinate D-ribonucleotide + Diphosphate | cytosol | 2.4.2.19 | WP_014235677.1 or WP_014237917.1 | -
DHNAOT4: 1,4-dihydroxy-2-naphthoate octaprenyltransferase | 1,4-Dihydroxy-2-naphthoate + H+ + All-trans-Octaprenyl diphosphate → 2-Demethylmenaquinol 8 + CO2 + Diphosphate | cytosol | 2.5.1.74 | WP_014238331.1 | -
AMMQLT8: S-adenosylmethione:2-demthylmenaquinole methyltransferase (menaquinone 8) | 2-Demethylmenaquinol 8 + S-Adenosyl-L-methionine → S-Adenosyl-L-homocysteine + H+ + Menaquinol 8 | cytosol | 2.1.1.163 | WP_014235968.1 | -
HBZOPT: Hydroxybenzoate octaprenyltransferase | 4-Hydroxybenzoate + All-trans-Octaprenyl diphosphate → 3-Octaprenyl-4-hydroxybenzoate + Diphosphate | cytosol | 2.5.1.39 | WP_014235423.1 | -
OPHBDC: Octaprenyl-hydroxybenzoate decarboxylase | 3-Octaprenyl-4-hydroxybenzoate + H+ → 2-Octaprenylphenol + CO2 | cytosol | 4.1.1.98 | WP_014235422.1 | -
OPHHX: 2-Octaprenylphenol hydroxylase | 2-Octaprenylphenol + 0.5 O2 → 2-Octaprenyl-6-hydroxyphenol | cytosol | - | WP_014235782.1 | -
UDCPDPS: Undecaprenyl diphosphate synthase | Farnesyl diphosphate + 8 Isopentenyl diphosphate → 8 Diphosphate + Undecaprenyl diphosphate | cytosol | 2.5.1, 2.5.1.31, 2.5.1. | WP_014237721.1 | -
IPDPS: 1-hydroxy-2-methyl-2-(E)-butenyl 4-diphosphate reductase (ipdp) | H+ + 1-hydroxy-2-methyl-2-(E)-butenyl 4-diphosphate + NADH → H2O + Isopentenyl diphosphate + NAD+ | cytosol | 1.17.1.2 | WP_014237015.1 or WP_014238502.1 | -
PDX5PS: Pyridoxine 5'-phosphate synthase | 1-deoxy-D-xylulose 5-phosphate + NAD+ + O-Phospho-4-hydroxy-L-threonine → CO2 + H+ + 2 H2O + NADH + Pyridoxine 5'-phosphate + Phosphate | cytosol | - | WP_014236673.1 and WP_014237515.1 | -
PDX5POi: Pyridoxine 5'-phosphate oxidase | O2 + Pyridoxine 5'-phosphate → Hydrogen peroxide + Pyridoxal 5'-phosphate | cytosol | 1.4.3.5 | WP_014237914.1 | -
ALATA_D2: D-alanine transaminase | D-Alanine + Pyridoxal 5'-phosphate → Pyridoxamine 5'-phosphate + Pyruvate | cytosol | - | WP_014236366.1 | -
PYAM5PO: Pyridoxamine 5'-phosphate oxidase | H2O + O2 + Pyridoxamine 5'-phosphate → Hydrogen peroxide + Ammonium + Pyridoxal 5'-phosphate | cytosol | 1.4.3.5 | WP_014237914.1 | -
ALATA_L2: Alanine transaminase | L-Alanine + Pyridoxal 5'-phosphate → Pyridoxamine 5'-phosphate + Pyruvate | cytosol | - | WP_014236366.1 | -
THZPSN: Thiazole phosphate synthesis | ATP + L-Cysteine + 1-deoxy-D-xylulose 5-phosphate + L-Tyrosine → 4-Methyl-5-(2-phosphoethyl)-thiazole + L-Alanine + AMP + CO2 + H+ + H2O + Diphosphate + 4-Hydroxy-benzyl alcohol | cytosol | - | WP_014235822.1 | -
TMPPP: Thiamine-phosphate diphosphorylase | 2-Methyl-4-amino-5-hydroxymethylpyrimidine diphosphate + 4-Methyl-5-(2-phosphoethyl)-thiazole + H+ → Diphosphate + Thiamin monophosphate | cytosol | 2.5.1.3 | WP_014235774.1 | -
TMPK: Thiamine-phosphate kinase | ATP + Thiamin monophosphate → ADP + Thiamine diphosphate | cytosol | 2.7.4.16 | WP_014235822.1 | -
TDP: Thiamin pyrophosphatase | H2O + Thiamine diphosphate → H+ + Phosphate + Thiamin monophosphate | cytosol | 3.6.1.15 | WP_014238348.1 | -
THZPSN3: Thiazole phosphate synthesis | ATP + Dehydroglycine + 1-deoxy-D-xylulose 5-phosphate + H+ + IscS with bound sulfur + NADPH → 4-Methyl-5-(2-phosphoethyl)-thiazole + AMP + CO2 + 2 H2O + IscS sulfur acceptor protein + NADP+ + Diphosphate | cytosol | - | - | -
ICYSDS: ISC Cysteine desulfuration | L-Cysteine + IscS sulfur acceptor protein → L-Alanine + IscS with bound sulfur | cytosol | - | WP_014237424.1 or WP_014237425.1 | -
I2FE2SR: ISC [2Fe-2S] regeneration | [2Fe-1S] desulfurated iron-sulfur cluster + IscS with bound sulfur + IscU scaffold protein → 4 H+ + IscS sulfur acceptor protein + IscU with bound [2Fe-2S] cluster | cytosol | - | WP_014237425.1 and WP_014237426.1 | -
I2FE2SS2: ISC [2Fe-2S] Synthesis II | FADH2 + 2 Fe2+ + 2 IscS with bound sulfur + IscU with bound [2Fe-2S] cluster → FAD + 6 H+ + 2 IscS sulfur acceptor protein + IscU with two bound [2Fe-2S] clusters | cytosol | - | WP_014236287.1 and WP_014237425.1 and WP_014237426.1 | -
I4FE4SR: ISC [4Fe-4S] Reduction | FADH2 + 2 H+ + IscU with two bound [2Fe-2S] clusters → FAD + IscU with bound [4Fe-4S] cluster | cytosol | - | WP_014237426.1 | -
I4FE4ST: ISC [4Fe-4S] Transfer | 4 H+ + IscU with bound [4Fe-4S] cluster → [4Fe-4S] iron-sulfur cluster + IscU scaffold protein | cytosol | - | WP_014237426.1 and WP_014237427.1 | -
LIPOS: Lipoate synthase | [4Fe-4S] iron-sulfur cluster + 2 S-Adenosyl-L-methionine + H+ + NAD+ + Octanoate (protein bound) → [2Fe-2S] iron-sulfur cluster + 2 5'-Deoxyadenosine + 2 Fe2+ + Lipoate (protein bound) + 2 L-Methionine + NADH | cytosol | - | WP_014236010.1 | -
BTS5: Biotin synthase | [2Fe-2S] iron-sulfur cluster + S-Adenosyl-L-methionine + Dethiobiotin → [2Fe-1S] desulfurated iron-sulfur cluster + Biotin + 5'-Deoxyadenosine + H+ + L-Methionine | cytosol | - | WP_014236398.1 | -
BTS3r: Biotin synthase | Dethiobiotin + 2 Sulfur ⇌ Biotin + Hydrogen sulfide | cytosol | 2.8.1.6 | - | -
5DOAN: 5'-deoxyadenosine nuclosidase | 5'-Deoxyadenosine + H2O → 5'-deoxyribose + Adenine | cytosol | - | - | -
FCLT: Ferrochelatase | Fe2+ + Protoporphyrin → 2 H+ + Protoheme | cytosol | 4.99.1.1 | WP_014238089.1 | -
SHCHF: Sirohydrochlorin ferrochelatase | Fe2+ + Sirohydrochlorin → 3 H+ + Siroheme | cytosol | 4.99.1.4 | WP_014238330.1 | -
I2FE2ST: ISC [2Fe-2S] Transfer | 4 H+ + IscU with bound [2Fe-2S] cluster → [2Fe-2S] iron-sulfur cluster + IscU scaffold protein | cytosol | - | WP_014237426.1 and WP_014237427.1 | -
MOADSUx: MoaD sulfuration (nadh, assumed) | IscS with bound sulfur + MoaD Protein with bound AMP + NADH → AMP + IscS sulfur acceptor protein + MoaD Protein with thiocarboxylate + NAD+ | cytosol | - | WP_014237213.1 and WP_014237425.1 | -
MPTS: Molybdopterin synthase | Cyclic pyranopterin monophosphate + Cu2+ + 2 MoaD Protein with thiocarboxylate → 5 H+ + 2 MoaD Protein with carboxylate + Molybdopterin | cytosol | - | WP_014237213.1 and WP_014237214.1 | -
MPTSS: Molybdopterin synthase sulfurylase | ATP + H+ + MoaD Protein with carboxylate → MoaD Protein with bound AMP + Diphosphate | cytosol | - | WP_014236369.1 or WP_014236442.1 | -
MPTAT: Molybdopterin adenylyltransferase | ATP + H+ + Molybdopterin → Adenylated molybdopterin + Diphosphate | cytosol | 2.7.7.75 | WP_014236337.1 | -
BMOCOS: Bis-molybdenum cofactor synthase | Molybdenum cofactor + Adenylated molybdopterin → AMP + Bis-molybdenum cofactor + Cu2+ | cytosol | - | WP_043798071.1 | -
BMOGDS1: Bis-molybdopterin guanine dinucleotide synthase (single GDP) | Bis-molybdenum cofactor + GTP + H+ → Bis-molybdopterin mono-guanine dinucleotide + Diphosphate | cytosol | - | WP_014238116.1 or WP_014238290.1 or (WP_014237211.1 and WP_014238116.1) | -
BMOGDS2: Bis-molybdopterin guanine dinucleotide synthase | Bis-molybdopterin mono-guanine dinucleotide + GTP + H+ → Bis-molybdopterin guanine dinucleotide + Diphosphate | cytosol | - | WP_014238116.1 or WP_014238290.1 or (WP_014237211.1 and WP_014238116.1) | -
MOCOS: Molybdenum cofactor synthase | 2 H+ + Molybdate + Adenylated molybdopterin → AMP + Cu2+ + H2O + Molybdenum cofactor | cytosol | - | WP_043798071.1 | -
GLUCYS: Gamma-glutamylcysteine synthetase | ATP + L-Cysteine + L-Glutamate → ADP + Gamma-L-Glutamyl-L-cysteine + H+ + Phosphate | cytosol | 6.3.2.2 | - | -
GTHS: Glutathione synthetase | ATP + Gamma-L-Glutamyl-L-cysteine + Glycine → ADP + Reduced glutathione + H+ + Phosphate | cytosol | 6.3.2.3 | WP_014235856.1 | -
GTHOr: Glutathione oxidoreductase | Oxidized glutathione + H+ + NADPH ⇌ 2 Reduced glutathione + NADP+ | cytosol | 1.8.1.7 | - | -
GLUTRS: Glutamyl-tRNA synthetase | ATP + L-Glutamate + TRNA (Glu) → AMP + L-Glutamyl-tRNA(Glu) + Diphosphate | cytosol | 6.1.1.24 | WP_014237815.1 | -
GLUTRR: Glutamyl-tRNA reductase | L-Glutamyl-tRNA(Glu) + H+ + NADPH → L-Glutamate 1-semialdehyde + NADP+ + TRNA (Glu) | cytosol | 1.2.1.70 | WP_043798505.1 | -
G1SAT: Glutamate-1-semialdehyde aminotransferase | L-Glutamate 1-semialdehyde ⇌ 5-Amino-4-oxopentanoate | cytosol | 5.4.3.8 | WP_014235775.1 | -
PPBNGS: Porphobilinogen synthase | 2 5-Amino-4-oxopentanoate → H+ + 2 H2O + Porphobilinogen | cytosol | 4.2.1.24 | WP_014236407.1 | -
HMBS: Hydroxymethylbilane synthase | H2O + 4 Porphobilinogen → Hydroxymethylbilane + 4 Ammonium | cytosol | 4.3.1.8 | WP_014236690.1 | -
UPP3S: Uroporphyrinogen-III synthase | Hydroxymethylbilane → H2O + Uroporphyrinogen III | cytosol | 4.2.1.75 | WP_014236689.1 | -
UPP3MT: Uroporphyrinogen methyltransferase | 2 S-Adenosyl-L-methionine + Uroporphyrinogen III → 2 S-Adenosyl-L-homocysteine + Dihydrosirohydrochlorin + H+ | cytosol | 2.1.1.107 | WP_014236688.1 or WP_014238330.1 | -
SHCHD2: Sirohydrochlorin dehydrogenase (NAD) | Dihydrosirohydrochlorin + NAD+ → H+ + NADH + Sirohydrochlorin | cytosol | 1.3.1.76 | WP_014238330.1 | -
UPPDC1: Uroporphyrinogen decarboxylase (uroporphyrinogen III) | 4 H+ + Uroporphyrinogen III → 4 CO2 + Coproporphyrinogen III | cytosol | 4.1.1.37 | WP_014235914.1 | -
CPPPGO: Coproporphyrinogen oxidase (O2 required) | Coproporphyrinogen III + 2 H+ + O2 → 2 CO2 + 2 H2O + Protoporphyrinogen IX | cytosol | 1.3.3.3 | WP_014235894.1 or WP_014236685.1 | -
PPPGO: Protoporphyrinogen oxidase (aerobic) | 1.5 O2 + Protoporphyrinogen IX → 3 H2O + Protoporphyrin | cytosol | 1.3.3.4 | WP_014235244.1 or WP_014235718.1 | -
CPPPGO2: Oxygen Independent coproporphyrinogen-III oxidase | 2 S-Adenosyl-L-methionine + Coproporphyrinogen III → 2 CO2 + 2 5'-Deoxyadenosine + 2 L-Methionine + Protoporphyrinogen IX | cytosol | 1.3.99.22 | WP_014235606.1 or WP_014236733.1 | -
OHPBAT: O-Phospho-4-hydroxy-L-threonine:2-oxoglutarate aminotransferase | L-Glutamate + 2-Oxo-3-hydroxy-4-phosphobutanoate ⇌ 2-Oxoglutarate + O-Phospho-4-hydroxy-L-threonine | cytosol | 2.6.1.52 | WP_014237011.1 | -
AMPMS2: 4-amino-2-methyl-5-phosphomethylpyrimidine synthetase | 5-amino-1-(5-phospho-D-ribosyl)imidazole + H2O + NAD+ → 4-Amino-2-methyl-5-phosphomethylpyrimidine + 2 Formate + 3 H+ + NADH | cytosol | - | WP_014235537.1 | -
PMPK: Phosphomethylpyrimidine kinase | 4-Amino-2-methyl-5-phosphomethylpyrimidine + ATP → 2-Methyl-4-amino-5-hydroxymethylpyrimidine diphosphate + ADP | cytosol | 2.7.4.7 | WP_014235773.1 or WP_014235774.1 | -
2MAHMP: 2-Methyl-4-amino-5-hydroxymethylpyrimidine diphosphatase | 2-Methyl-4-amino-5-hydroxymethylpyrimidine diphosphate + H2O → 4-Amino-2-methyl-5-phosphomethylpyrimidine + H+ + Phosphate | cytosol | - | WP_014238348.1 | -
ASP1DC: Aspartate 1-decarboxylase | L-Aspartate + H+ → Beta-Alanine + CO2 | cytosol | 4.1.1.15 | WP_014236565.1 | -
PANTS: Pantothenate synthase | Beta-Alanine + ATP + (R)-Pantoate → AMP + H+ + (R)-Pantothenate + Diphosphate | cytosol | 6.3.2.1 | WP_014236566.1 | -
PNTK: Pantothenate kinase | ATP + (R)-Pantothenate → D-4'-Phosphopantothenate + ADP + H+ | cytosol | 2.7.1.33 | WP_014236156.1 | -
PPNCL2: Phosphopantothenate-cysteine ligase | D-4'-Phosphopantothenate + CTP + L-Cysteine → N-((R)-4-Phosphopantothenoyl)-L-cysteine + CMP + H+ + Diphosphate | cytosol | 6.3.2.5 | WP_014236626.1 | -
PPCDC: Phosphopantothenoylcysteine decarboxylase | N-((R)-4-Phosphopantothenoyl)-L-cysteine + H+ → CO2 + Pantetheine 4'-phosphate | cytosol | 4.1.1.36 | WP_014236626.1 | -
PTPATi: Pantetheine-phosphate adenylyltransferase | ATP + H+ + Pantetheine 4'-phosphate → Dephospho-CoA + Diphosphate | cytosol | 2.7.7.3 | WP_014236132.1 | -
DPCOAK: Dephospho-CoA kinase | ATP + Dephospho-CoA → ADP + CoA + H+ | cytosol | 2.7.1.24 | WP_014236159.1 | -
ASPO3: L-aspartate oxidase | L-Aspartate + Ubiquinone-8 → H+ + Iminoaspartate + Ubiquinol-8 | cytosol | - | WP_014237504.1 | -
ASPO5: L-aspartate oxidase | L-Aspartate + Fumarate → H+ + Iminoaspartate + Succinate | cytosol | 1.5.99 | WP_014237504.1 | -
ASPO6: L-aspartate oxidase | L-Aspartate + O2 → H+ + Hydrogen peroxide + Iminoaspartate | cytosol | 1.4.3.16 | WP_014237504.1 | -
BTS2: Biotin synthase (ala-L producing) | L-Cysteine + Dethiobiotin → L-Alanine + Biotin + 2 H+ | cytosol | - | WP_014236398.1 | -
BTS4: Biotin synthase | S-Adenosyl-L-methionine + Dethiobiotin + Sulfur → Biotin + 5'-Deoxyadenosine + H+ + L-Methionine | cytosol | 2.8.1.6 | WP_014236398.1 | -
CPMPS: Cyclic pyranopterin monophosphate synthase | GTP + H2O → Cyclic pyranopterin monophosphate + Diphosphate | cytosol | 4.1.99.18 | (WP_014235131.1 and WP_014235266.1) or (WP_014235131.1 and WP_014237481.1) or (WP_014235131.1 and WP_014238289.1) | -
DB4PS: 3,4-Dihydroxy-2-butanone-4-phosphate synthase | D-Ribulose 5-phosphate → 3,4-dihydroxy-2-butanone 4-phosphate + Formate + H+ | cytosol | 4.1.99.12 | WP_014235825.1 | -
RBFSa: Riboflavin synthase | 4-(1-D-Ribitylamino)-5-aminouracil + 3,4-dihydroxy-2-butanone 4-phosphate → 6,7-Dimethyl-8-(1-D-ribityl)lumazine + 2 H2O + Phosphate | cytosol | 2.5.1.78 | WP_014235824.1 | -
RBFSb: Riboflavin synthase | 2 6,7-Dimethyl-8-(1-D-ribityl)lumazine → 4-(1-D-Ribitylamino)-5-aminouracil + Riboflavin | cytosol | 2.5.1.9 | WP_014235826.1 | -
RBFK: Riboflavin kinase | ATP + Riboflavin → ADP + FMN + H+ | cytosol | 2.7.1.26 | WP_014238507.1 | -
FMNAT: FMN adenylyltransferase | ATP + FMN + H+ → FAD + Diphosphate | cytosol | 2.7.7.2 | WP_014238507.1 | -
FMNRx: FMN reductase | FMN + H+ + NADH → Reduced FMN + NAD+ | cytosol | 1.5.1.42 | WP_014235542.1 or WP_014237835.1 | -
FMNRx2: FMN reductase | FMN + H+ + NADPH → Reduced FMN + NADP+ | cytosol | 1.5.1.39 | WP_014237835.1 | -
E4PD: Erythrose 4-phosphate dehydrogenase | D-Erythrose 4-phosphate + H2O + NAD+ ⇌ 4-Phospho-D-erythronate + 2 H+ + NADH | cytosol | 1.2.1.72 | WP_014236646.1 or WP_014236648.1 | -
PERD: Erythronate 4-phosphate (4per) dehydrogenase | 4-Phospho-D-erythronate + NAD+ ⇌ H+ + NADH + 2-Oxo-3-hydroxy-4-phosphobutanoate | cytosol | 1.1.1.290 | - | -
GDPDPK: GDP diphosphokinase | ATP + GDP → AMP + H+ + Guanosine 3',5'-bis(diphosphate) | cytosol | 2.7.6.5 | WP_014235615.1 or WP_014237836.1 | -
PPGPPDP: Guanosine-3',5'-bis(diphosphate) 3'-diphosphatase | H2O + Guanosine 3',5'-bis(diphosphate) → GDP + Diphosphate | cytosol | 3.1.7.2 | WP_014235615.1 | -
GTPCI: GTP cyclohydrolase I | GTP + H2O → 2-Amino-4-hydroxy-6-(erythro-1,2,3-trihydroxypropyl)dihydropteridine triphosphate + Formate + H+ | cytosol | 3.5.4.16 | WP_014238519.1 | -
DNTPPA: Dihydroneopterin triphosphate pyrophosphatase | 2-Amino-4-hydroxy-6-(erythro-1,2,3-trihydroxypropyl)dihydropteridine triphosphate + H2O → Dihydroneopterin monophosphate + H+ + Diphosphate | cytosol | 3.6.1.67 | WP_014236162.1 or WP_014236413.1 or WP_014236426.1 or WP_014236711.1 or WP_014238106.1 | -
DNMPPA: Dihydroneopterin monophosphate dephosphorylase | Dihydroneopterin monophosphate + H2O → Dihydroneopterin + Phosphate | cytosol | 3.6.1.- | WP_014236426.1 or WP_014236711.1 or WP_014238106.1 | -
DHNPA2r: Dihydroneopterin aldolase reversible | Dihydroneopterin ⇌ 6-hydroxymethyl dihydropterin + Glycolaldehyde | cytosol | 4.1.2.25 | WP_014236316.1 | -
HPPK2: 6-hydroxymethyl-dihydropterin pyrophosphokinase | 6-hydroxymethyl dihydropterin + ATP → 6-hydroxymethyl-dihydropterin pyrophosphate + AMP + H+ | cytosol | 2.7.6.3 | WP_014236602.1 | -
GTPCII2: GTP cyclohydrolase II (25drapp) | GTP + 3 H2O → 2,5-Diamino-6-(ribosylamino)-4-(3H)-pyrimidinone 5'-phosphate + Formate + 2 H+ + Diphosphate | cytosol | 3.5.4.25 | WP_014235827.1 | -
DHPPDA2: Diaminohydroxyphosphoribosylaminopryrimidine deaminase (25drapp) | 2,5-Diamino-6-(ribosylamino)-4-(3H)-pyrimidinone 5'-phosphate + H+ + H2O → 5-Amino-6-(5'-phosphoribosylamino)uracil + Ammonium | cytosol | 3.5.4.26 | WP_014236368.1 | -
APRAUR: 5-amino-6-(5-phosphoribosylamino)uracil reductase | 5-Amino-6-(5'-phosphoribosylamino)uracil + H+ + NADPH → 5-Amino-6-(5'-phosphoribitylamino)uracil + NADP+ | cytosol | 1.1.1.193 | WP_014236368.1 | -
PMDPHT: Pyrimidine phosphatase | 5-Amino-6-(5'-phosphoribitylamino)uracil + H2O → 4-(1-D-Ribitylamino)-5-aminouracil + Phosphate | cytosol | 3.1.3.- | WP_043798375.1 | -
GTPDPK: GTP diphosphokinase | ATP + GTP → AMP + Guanosine 3'-diphosphate 5'-triphosphate + H+ | cytosol | 2.7.6.5 | WP_014237836.1 | -
GDPTPDP: Guanosine 3'-diphosphate 5'-triphosphate 3'-diphosphatase | Guanosine 3'-diphosphate 5'-triphosphate + H2O → GTP + Diphosphate | cytosol | 3.1.7.2 | WP_014235615.1 | -
GTPDPDP: Guanosine-5'-triphosphate,3'-diphosphate diphosphatase | Guanosine 3'-diphosphate 5'-triphosphate + H2O → H+ + Phosphate + Guanosine 3',5'-bis(diphosphate) | cytosol | 3.6.1.40 | WP_014237833.1 | -
HMPK1: Hydroxymethylpyrimidine kinase (ATP) | 4-Amino-5-hydroxymethyl-2-methylpyrimidine + ATP → 4-Amino-2-methyl-5-phosphomethylpyrimidine + ADP + H+ | cytosol | 2.7.1.49 | WP_014235773.1 or WP_014235774.1 | -
ICHORS: Isochorismate synthase | Chorismate ⇌ Isochorismate | cytosol | 5.4.4.2 | WP_014237937.1 | -
LIPOCT: Lipoyl(octanoyl) transferase | H+ + Octanoyl-ACP (n-C8:0ACP) → Acyl carrier protein + Octanoate (protein bound) | cytosol | - | WP_014236009.1 | -
MOHMT: 3-methyl-2-oxobutanoate hydroxymethyltransferase | 3-Methyl-2-oxobutanoate + H2O + 5,10-Methylenetetrahydrofolate → 2-Dehydropantoate + 5,6,7,8-Tetrahydrofolate | cytosol | 2.1.2.11 | WP_014236567.1 | -
DPR: 2-dehydropantoate 2-reductase | 2-Dehydropantoate + H+ + NADPH → NADP+ + (R)-Pantoate | cytosol | 1.1.1.169 | - | -
NADDP: NAD diphosphatase | H2O + NAD+ → AMP + 2 H+ + NMN | cytosol | 3.6.1.9 | WP_014237732.1 | -
NMNN: NMN nucleosidase | H2O + NMN → H+ + Nicotinamide + Alpha-D-Ribose 5-phosphate | cytosol | 3.2.2.14 | - | -
NNAM: Nicotinamidase | H2O + Nicotinamide → Nicotinate + Ammonium | cytosol | 3.5.1.19 | WP_014238435.1 | -
NADK: NAD kinase | ATP + NAD+ → ADP + H+ + NADP+ | cytosol | 2.7.1.23 | WP_014238087.1 | -
NADS1: NAD synthase (nh3) | ATP + Deamino-NAD+ + Ammonium → AMP + H+ + NAD+ + Diphosphate | cytosol | 6.3.1.5 | WP_014236772.1 | -
RNMK: Ribosylnicotinamide kinase | ATP + N Ribosylnicotinamide C11H15N2O5 → ADP + H+ + NMN | cytosol | 2.7.1.22 | WP_014236895.1 | -
SUCBZS: O-succinylbenzoate-CoA synthase | 2-Succinyl-6-hydroxy-2,4-cyclohexadiene-1-carboxylate → H2O + O-Succinylbenzoate | cytosol | 4.2.1.113 | - | -
SUCBZL: O-succinylbenzoate-CoA ligase | ATP + CoA + O-Succinylbenzoate → AMP + Diphosphate + O-Succinylbenzoyl-CoA | cytosol | 6.2.1.26 | WP_014237936.1 | -
DHNCOAS: 1,4-dihydroxy-2-napthoyl-CoA synthase | H+ + O-Succinylbenzoyl-CoA → 1,4-dihydroxy-2-napthoyl-CoA + H2O | cytosol | - | WP_014237929.1 | -
DHNCOAT: 1,4-dihydroxy-2-napthoyl-CoA thioesterase | 1,4-dihydroxy-2-napthoyl-CoA + H2O → CoA + 1,4-Dihydroxy-2-naphthoate + H+ | cytosol | - | WP_014235598.1 | -
NPHS: Naphthoate synthase | O-Succinylbenzoyl-CoA → CoA + 1,4-Dihydroxy-2-naphthoate | cytosol | 4.1.3.36 | WP_014237929.1 | -
TYRL: Tyrosine lyase | S-Adenosyl-L-methionine + NADPH + L-Tyrosine → P-Cresol + 5'-Deoxyadenosine + Dehydroglycine + H+ + L-Methionine + NADP+ | cytosol | 4.1.99.19 | WP_014236119.1 | -